Drug metabolism in Homo sapiens (part 4 of 4)
Subsystem of blankName (saracardoso/Metabolic_Models), a genome-scale metabolic model of Homo sapiens. It holds 572 reactions and 55 genes.

reaction | equation | compartment | EC | gene rule | PMID
MAR12941: CRVSM24itr | cerivastatin-M24 [endoplasmic reticulum] => cerivastatin-M24 [cytosol] | several | - | - | - Closed in the default model.
MAR12547: efflux of cerivastatin-M24 into bile | ATP [cytosol] + H2O [cytosol] + cerivastatin-M24 [cytosol] => ADP [cytosol] + H+ [cytosol] + Pi [cytosol] + cerivastatin-M24 [extracellular] | several | - | ABCG2 | - Closed in the default model.
MAR12548: exit of cerivastatin-M24 into hepatic vein | cerivastatin-M24 [cytosol] => cerivastatin-M24 [extracellular] | several | - | - | 10976657 Closed in the default model.
MAR12534: exit of cerivastatin-M1 into hepatic vein | cerivastatin-M1 [cytosol] => cerivastatin-M1 [extracellular] | several | - | - | 10976657 Closed in the default model.
MAR12535: demethylation of cerivastatin-M23 to M24 in hepatocytes | 2 H+ + NADPH + O2 + SAH + cerivastatin-M23 => H2O2 + NADP+ + SAM + cerivastatin-M24 | endoplasmic reticulum | 1.14.14.1, 1.14.13.- | CYP2C8 or CYP3A4 | 10976657, 12433802, 9172950, 10976657, 20739906, 9804052, 11129127 Closed in the default model.
MAR12536: cerivastatin uptake by hepatocytes by active transport | ATP [cytosol] + H2O [cytosol] + cerivastatin [extracellular] => ADP [cytosol] + H+ [cytosol] + Pi [cytosol] + cerivastatin [cytosol] | several | - | - | 10976657 Closed in the default model.
MAR12537: efflux of cerivastatin by P-gp or BCRP from the enterocytes into lumen | ATP [cytosol] + H2O [cytosol] + cerivastatin [cytosol] => ADP [cytosol] + H+ [cytosol] + Pi [cytosol] + cerivastatin [extracellular] | several | 3.6.3.44 | ABCB1 or ABCG2 | 20103563 Closed in the default model.
MAR12550: cerivastatin uptake by enterocytes | cerivastatin [extracellular] => cerivastatin [cytosol] | several | - | - | 10976657 Closed in the default model.
MAR12939: CRVSitr | cerivastatin [cytosol] => cerivastatin [endoplasmic reticulum] | several | - | - | - Closed in the default model.
MAR12539: demethylation of cerivastatin to M1 in hepatocytes | 2 H+ + NADPH + O2 + SAH + cerivastatin => H2O2 + NADP+ + SAM + cerivastatin-M1 | endoplasmic reticulum | 1.14.14.1, 1.14.13.- | CYP2C8 or CYP3A4 | 12433802, 9172950, 10976657, 20739906, 9804052, 11129127 Closed in the default model.
MAR12557: glucuronidation of cerivastatin-M1 | UDP-glucuronate + cerivastatin-M1 => H+ + UDP + cerivastatin-M1-glucuronide | endoplasmic reticulum | 2.4.1.17 | UGT1A1 or UGT1A3 | 9172950, 11950779, 15801541
MAR12540: beta-glucuronidase of cerivastatin-M1-glucuronide to M1 form | H2O + cerivastatin-M1-glucuronide => glucuronate + cerivastatin-M1 | endoplasmic reticulum | 3.2.1.31 | GUSB | 9172950, 11950779, 15801541
MAR12542: spontaneous conversion of glucuronide to cerivastatin-M22 in hepatocytes | SAM + cerivastatin-M1-glucuronide => glucuronate + H+ + SAH + cerivastatin-M22 | endoplasmic reticulum | - | - | 9172950, 11950779, 15801541 Closed in the default model.
MAR12940: CRVSM22itr | cerivastatin-M22 [endoplasmic reticulum] => cerivastatin-M22 [cytosol] | several | - | - | - Closed in the default model.
MAR12538: de-lactonization of cerivastatin-M22 to cerivastatin-M1 in hepatocytes | H+ + H2O + SAH + cerivastatin-M22 => SAM + cerivastatin-M1 | cytosol | - | - | 9172950, 11950779, 15801541 Closed in the default model.
MAR12541: efflux of cerivastatin-M1 into bile | ATP [cytosol] + H2O [cytosol] + cerivastatin-M1 [cytosol] => ADP [cytosol] + H+ [cytosol] + Pi [cytosol] + cerivastatin-M1 [extracellular] | several | - | ABCG2 | - Closed in the default model.
MAR12543: hydroxylation of cerivastatin to M23 in hepatocytes | H+ + NADPH + O2 + cerivastatin => H2O + NADP+ + cerivastatin-M23 | endoplasmic reticulum | 1.14.14.1 | CYP2C8 | 12433802, 9172950, 10976657, 20739906, 9804052, 11129127 Closed in the default model.
MAR12558: glucuronidation of cerivastatin-M23 | UDP-glucuronate + cerivastatin-M23 => H+ + UDP + cerivastatin-M23-glucuronide | endoplasmic reticulum | 2.4.1.17 | UGT1A1 or UGT1A3 | 9172950, 11950779, 15801541
MAR12544: beta-glucuronidase of cerivastatin-M23-glucuronide to M23 form | H2O + cerivastatin-M23-glucuronide => glucuronate + cerivastatin-M23 | endoplasmic reticulum | 3.2.1.31 | GUSB | 9172950, 11950779, 15801541
MAR12549: spontaneous conversion of glucuronide to cerivastatin-M31 in hepatocytes | SAM + cerivastatin-M23-glucuronide => glucuronate + H+ + SAH + cerivastatin-M31 | endoplasmic reticulum | - | - | 9172950, 11950779, 15801541 Closed in the default model.
MAR12551: cerivastatin uptake by hepatocytes | HCO3- [cytosol] + cerivastatin [extracellular] => HCO3- [extracellular] + cerivastatin [cytosol] | several | - | SLCO1B1 | - Closed in the default model.
MAR12555: uptake of cyclosporine by the enterocytes | cyclosporine [extracellular] => cyclosporine [cytosol] | several | - | - | 1540489 Closed in the default model.
MAR12556: efflux of cyclosporine by P-gp from the enterocytes into lumen | ATP [cytosol] + H2O [cytosol] + cyclosporine [cytosol] => ADP [cytosol] + H+ [cytosol] + Pi [cytosol] + cyclosporine [extracellular] | several | 3.6.3.44 | ABCB1 | 20103563 Closed in the default model.
MAR12943: CSAitr | cyclosporine [cytosol] => cyclosporine [endoplasmic reticulum] | several | - | - | - Closed in the default model.
MAR12562: formation of deoxy-fluvastatin-dinor | CoA + H2O + NAD+ + fluvastatin => acetyl-CoA + H+ + H2O2 + NADH + deoxy-fluvastatin-dinor | peroxisome | 1.3.3.6, 4.2.1.17, 1.1.1.35, 2.3.1.16 | ACAA1 or EHHADH or HSD17B4 or ACOX1 | 9804052, 8104114 Closed in the default model.
MAR12564: oxidation of fluvastatin to N-desisopropyl-fluvastatin in hepatocytes | 4 H+ + NADPH + O2 + 3 SAH + fluvastatin => H2O2 + NADP+ + 3 SAM + N-desisopropyl-fluvastatin | endoplasmic reticulum | 1.14.13.- | CYP2C9 | 10064574, 11368292, 8104114, 9804052 Closed in the default model.
MAR12566: excretion of dehydro-gliclazide into bile | ATP [cytosol] + H2O [cytosol] + dehydro-gliclazide [cytosol] => ADP [cytosol] + H+ [cytosol] + Pi [cytosol] + dehydro-gliclazide [extracellular] | several | - | - | 1794262 Closed in the default model.
MAR12567: dehydrogenation of gliclazide to dehydro-gliclazide in hepatocytes | NADP+ + Gliclazide => H+ + NADPH + dehydro-gliclazide | cytosol | - | - | 8825191 Closed in the default model.
MAR12568: excretion of dehydro-gliclazide into hepatic vein | dehydro-gliclazide [cytosol] => dehydro-gliclazide [extracellular] | several | - | - | 8825191 Closed in the default model.
MAR12569: oxidation of pravastatin to desacyl pravastatin in hepatocytes | 6 H+ + NADPH + 5 SAH + pravastatin => 2 H2O + NADP+ + 5 SAM + desacyl dehydro-pravastatin | endoplasmic reticulum | 1.14.13.- | CYP3A4 | 9929499, 1680649, 9804052, 11192474
MAR12946: DSPVSitr | desacyl dehydro-pravastatin [endoplasmic reticulum] <=> desacyl dehydro-pravastatin [cytosol] | several | - | - | -
MAR12570: efflux of desacyl dehydro-pravastatin into bile | ATP [cytosol] + H2O [cytosol] + desacyl dehydro-pravastatin [cytosol] => ADP [cytosol] + H+ [cytosol] + Pi [cytosol] + desacyl dehydro-pravastatin [extracellular] | several | - | ABCC2 or ABCB11 or ABCG2 | 16714062, 17177112 Closed in the default model.
MAR12571: exit of desacyl dehydro-pravastatin into hepatic vein | desacyl dehydro-pravastatin [cytosol] <=> desacyl dehydro-pravastatin [extracellular] | several | - | - | 1680649, 11192473, 9804052, 16714062, 18563955
MAR12572: formation of epoxy derivative of tacrolimus in hepatocytes | 3 H+ + O2 + 3 SAH + Tacrolimus => 3 SAM + 31-O-Desmethyl,19-Hydroxy,37, 39-Epoxy-tacrolimus | endoplasmic reticulum | - | - | 12190331, 7536652, 17965516, 16501005 Closed in the default model.
MAR12720: glucuronidation of fluvastatin | UDP-glucuronate + fluvastatin => H+ + UDP + fluvstatin-glucuronide | endoplasmic reticulum | - | - | 15801541, 11950779, 8104114 Closed in the default model.
MAR12857: spontaneous conversion of glucuronide to trans-lactone-fluvastatin in hepatocytes | fluvstatin-glucuronide => glucuronate + trans-lactone-fluvastatin | endoplasmic reticulum | - | - | 15801541, 11950779, 8104114 Closed in the default model.
MAR12724: hydrolysis of lactone to fluvastatin in hepatocytes | H2O + trans-lactone-fluvastatin => fluvastatin | endoplasmic reticulum | - | - | 15801541, 11950779, 8104114 Closed in the default model.
MAR12984: TLACFVSitr | trans-lactone-fluvastatin [endoplasmic reticulum] => trans-lactone-fluvastatin [cytosol] | several | - | - | - Closed in the default model.
MAR12858: exit of trans-lactone-fluvastatin into hepatic vein for excretion in urine | trans-lactone-fluvastatin [cytosol] => trans-lactone-fluvastatin [extracellular] | several | - | - | 8104114, 11368292 Closed in the default model.
MAR12725: efflux of fluvastatin into bile for excretion into faeces | ATP [cytosol] + H2O [cytosol] + fluvastatin [cytosol] => ADP [cytosol] + H+ [cytosol] + Pi [cytosol] + fluvastatin [extracellular] | several | - | - | - Closed in the default model.
MAR12727: uptake of fluvastatin by enterocytes | HCO3- [cytosol] + fluvastatin [extracellular] => HCO3- [extracellular] + fluvastatin [cytosol] | several | - | SLCO2B1 | - Closed in the default model.
MAR12726: efflux of fluvastatin from enterocytes into portal blood | fluvastatin [cytosol] => fluvastatin [extracellular] | several | - | - | 11368292 Closed in the default model.
MAR12854: threo isomer formation of fluvastatin | fluvastatin => threo-isomer of fluvastain | cytosol | - | - | 8104114 Closed in the default model.
MAR12855: exit of threo-isomer of fluvastain into hepatic vein for excretion in urine | threo-isomer of fluvastain [cytosol] => threo-isomer of fluvastain [extracellular] | several | - | - | 8104114, 11368292 Closed in the default model.
MAR12948: FVSitx | fluvastatin [cytosol] => fluvastatin [peroxisome] | several | - | - | - Closed in the default model.
MAR12994: FVSCOAhc | ATP + CoA + fluvastatin => AMP + PPi + fluvastatin-CoA form | cytosol | - | - | - Closed in the default model.
MAR12949: FVSCOAitx | fluvastatin-CoA form [cytosol] => fluvastatin-CoA form [peroxisome] | several | - | - | - Closed in the default model.
MAR12808: beta oxidation (4 cycles) & CYP oxidation of fluvastatin-CoA to des-isoproylpropionic-acid-fluvastatin-CoA in hepatocytes | 4 CoA + 2 H2O + 4 NAD+ + NADPH + 2 O2 + fluvastatin-CoA form => 4 acetyl-CoA + 3 H+ + 2 H2O2 + 4 NADH + NADP+ + des-isoproylpropionic-acid-fluvastatin-CoA | peroxisome | 1.3.3.6, 4.2.1.17, 1.1.1.35, 2.3.1.16, 1.14.13.- | ACAA1 or EHHADH or HSD17B4 or CYP2C9 or ACOX1 | 9804052, 8104114 Closed in the default model.
MAR12973: PROFVSCOAitx | des-isoproylpropionic-acid-fluvastatin-CoA [peroxisome] => des-isoproylpropionic-acid-fluvastatin-CoA [cytosol] | several | - | - | - Closed in the default model.
MAR12809: thioesterase/ hydrolase for release of des-isoproylpropionic-acid-fluvastatin in hepatocytes | H2O + 2 SAM + des-isoproylpropionic-acid-fluvastatin-CoA => CoA + 2 H+ + 2 SAH + des-isoproylpropionic-acid-fluvastatin | cytosol | - | - | 9804052, 8104114 Closed in the default model.
MAR12810: exit of des-isoproylpropionic-acid-fluvastatin into hepatic vein | des-isoproylpropionic-acid-fluvastatin [cytosol] => des-isoproylpropionic-acid-fluvastatin [extracellular] | several | - | - | 8104114, 11368292 Closed in the default model.
MAR13023: FVSitr | fluvastatin [cytosol] => fluvastatin [endoplasmic reticulum] | several | - | - | - Closed in the default model.
MAR12730: excretion of gliclazide into bile | ATP [cytosol] + H2O [cytosol] + Gliclazide [cytosol] => ADP [cytosol] + H+ [cytosol] + Pi [cytosol] + Gliclazide [extracellular] | several | - | - | 1794262 Closed in the default model.
MAR12731: uptake of gliclazide into enterocytes | Gliclazide [extracellular] => Gliclazide [cytosol] | several | - | - | 18844675, 1794262 Closed in the default model.
MAR12953: GLZitr | Gliclazide [cytosol] => Gliclazide [endoplasmic reticulum] | several | - | - | - Closed in the default model.
MAR12790: oxidation of gliclazide to methyl-hydroxy-gliclazide in hepatocytes | H+ + NADPH + O2 + Gliclazide => H2O + NADP+ + Methyl-hydroxy-gliclazide | endoplasmic reticulum | 1.14.13.-, 1.14.14.1 | CYP2C18 or CYP2C9 or CYP2C19 | 18204476, 1794262, 17517049, 8825191, 3984386 Closed in the default model.
MAR13017: MHGLZitr | Methyl-hydroxy-gliclazide [endoplasmic reticulum] => Methyl-hydroxy-gliclazide [cytosol] | several | - | - | - Closed in the default model.
MAR12789: excretion of Methyl-hydroxy-gliclazide into bile | ATP [cytosol] + H2O [cytosol] + Methyl-hydroxy-gliclazide [cytosol] => ADP [cytosol] + H+ [cytosol] + Pi [cytosol] + Methyl-hydroxy-gliclazide [extracellular] | several | - | - | 1794262 Closed in the default model.
MAR12791: excretion of Methyl-hydroxy-gliclazide into hepatic vein | Methyl-hydroxy-gliclazide [cytosol] => Methyl-hydroxy-gliclazide [extracellular] | several | - | - | 8825191 Closed in the default model.
MAR12756: oxidation of losartan to active metabolite EXP3174 (M6) in hepatocytes | O2 + Losartan => H+ + H2O + Losartan-E3174/ losartan-M6 | endoplasmic reticulum | 1.14.13.- | CYP2C9 or CYP3A4 | 16029066, 7736913, 1352222, 8529329, 7736926, 11408373 Closed in the default model.
MAR12765: glucuronidation of losartan-M6 to losartan-M4 in hepatocytes | UDP-glucuronate + Losartan-E3174/ losartan-M6 => UDP + Losartan-M4 (glucuronide derivative) | endoplasmic reticulum | - | - | 16029066, 1352222, 18378273 Closed in the default model.
MAR13016: LST4EXPitr | Losartan-E3174/ losartan-M6 [endoplasmic reticulum] => Losartan-E3174/ losartan-M6 [cytosol] | several | - | - | - Closed in the default model.
MAR12757: uptake of Losartan-E3174 into hepatocytes | chloride [cytosol] + Losartan-E3174/ losartan-M6 [extracellular] => chloride [extracellular] + Losartan-E3174/ losartan-M6 [cytosol] | several | - | - | 12024214 Closed in the default model.
MAR12859: efflux of Torasemide-M1 into hepatic vein | chloride [extracellular] + Torasemide-M1 [cytosol] => chloride [cytosol] + Torasemide-M1 [extracellular] | several | - | - | 9474471 Closed in the default model.
MAR12771: uptake of Losartan-N2-glucuronide / Losartan-M7 into hepatocytes | chloride [cytosol] + Losartan-N2-glucuronide / Losartan-M7 [extracellular] => chloride [extracellular] + Losartan-N2-glucuronide / Losartan-M7 [cytosol] | several | - | - | 12024214 Closed in the default model.
MAR12861: efflux of Torasemide-M3 into hepatic vein | chloride [extracellular] + Torasemide-M3 [cytosol] => chloride [cytosol] + Torasemide-M3 [extracellular] | several | - | - | 9474471 Closed in the default model.
MAR12772: uptake of losartan via antiport into enterocytes | chloride [cytosol] + Losartan [extracellular] => chloride [extracellular] + Losartan [cytosol] | several | - | - | 12024214 Closed in the default model.
MAR12863: efflux of Torasemide-M5 into hepatic vein | chloride [extracellular] + Torasemide-M5 [cytosol] => chloride [cytosol] + Torasemide-M5 [extracellular] | several | - | - | 9474471 Closed in the default model.
MAR12866: efflux of Torasemide into hepatic vein | chloride [extracellular] + Torasemide [cytosol] => chloride [cytosol] + Torasemide [extracellular] | several | - | - | 9474471 Closed in the default model.
MAR12865: uptake of torasemide into enterocytes via antiport | HCO3- [cytosol] + Torasemide [extracellular] => HCO3- [extracellular] + Torasemide [cytosol] | several | - | - | - Closed in the default model.
MAR12986: TMDitr | Torasemide [cytosol] => Torasemide [endoplasmic reticulum] | several | - | - | - Closed in the default model.
MAR12860: tolyl methylhydroxylation of torasemide in hepatocytes | H+ + NADPH + O2 + Torasemide => H2O + NADP+ + Torasemide-M1 | endoplasmic reticulum | 1.14.13.- | CYP2C9 | 7891318, 9474471, 15592327, 16969365, 19442083 Closed in the default model.
MAR12864: oxidation of torasemide-M1 to M5 in hepatocytes | O2 + Torasemide-M1 => H+ + H2O + Torasemide-M5 | endoplasmic reticulum | 1.14.13.- | CYP2C9 | 7891318, 9474471, 15592327, 16969365, 19442083 Closed in the default model.
MAR12987: TMDM1itr | Torasemide-M1 [endoplasmic reticulum] => Torasemide-M1 [cytosol] | several | - | - | - Closed in the default model.
MAR12862: hydroxylation of torasemide to torasemide-M3 in hepatocytes | H+ + NADPH + O2 + Torasemide => H2O + NADP+ + Torasemide-M3 | endoplasmic reticulum | - | - | 7891318, 9474471, 15592327, 16969365, 19442083 Closed in the default model.
MAR12867: uptake of torasemide into hepatocytes via OAT1 | AKG [cytosol] + Na+ [extracellular] + Torasemide [extracellular] => AKG [extracellular] + Na+ [cytosol] + Torasemide [cytosol] | several | - | SLC22A6 | 15039295, 16934049, 15592327, 10919840 Closed in the default model.
MAR12868: uptake of torasemide into enterocytes via diffusion | Torasemide [extracellular] => Torasemide [cytosol] | several | - | - | - Closed in the default model.
MAR12760: efflux of losartan by P-gp from the enterocytes into lumen | ATP [cytosol] + H2O [cytosol] + Losartan [cytosol] => ADP [cytosol] + H+ [cytosol] + Pi [cytosol] + Losartan [extracellular] | several | 3.6.3.44 | ABCB1 | 20103563 Closed in the default model.
MAR12773: uptake of losartan via diffusion into enterocytes | Losartan [extracellular] => Losartan [cytosol] | several | - | - | 10725273, 18824524 Closed in the default model.
MAR12959: LSTNitr | Losartan [cytosol] => Losartan [endoplasmic reticulum] | several | - | - | - Closed in the default model.
MAR12758: formation of losartan-N1-glucuronide in hepatocytes | UDP-glucuronate + Losartan => UDP + Losartan-N1-glucuronide | endoplasmic reticulum | 2.4.1.17 | UGT1A10 | 18378273 Closed in the default model.
MAR12761: oxidation of losartan to Losartan-M1 in hepatocytes | H+ + NADPH + O2 + Losartan => H2O + NADP+ + Losartan-M1 | endoplasmic reticulum | 1.14.13.- | CYP2C9 or CYP3A4 | 16029066, 1352222, 18378273 Closed in the default model.
MAR12763: oxidation of losartan to Losartan-M2 in hepatocytes | H+ + NADPH + O2 + Losartan => H2O + NADP+ + Losartan-M2 | endoplasmic reticulum | 1.14.13.- | CYP2C9 or CYP3A4 | 16029066, 1352222, 18378273 Closed in the default model.
MAR12767: oxidation of losartan to Losartan-M5 in hepatocytes | H+ + NADPH + O2 + Losartan => H2O + NADP+ + Losartan-M5 | endoplasmic reticulum | 1.14.13.- | CYP2C9 or CYP3A4 | 16029066, 1352222, 18378273 Closed in the default model.
MAR12770: glucuronidation of losartan to losartan-M7/Losartan-N2-glucuronide in hepatocytes | UDP-glucuronate + Losartan => UDP + Losartan-N2-glucuronide / Losartan-M7 | endoplasmic reticulum | 2.4.1.17 | UGT2B7 or UGT2B17 or UGT1A9 or UGT1A1 or UGT1A8 or UGT1A10 or UGT1A3 or UGT1A7 or UGT1A4 | 16029066, 1352222, 18378273 Closed in the default model.
MAR12964: LSTNM7itr | Losartan-N2-glucuronide / Losartan-M7 [endoplasmic reticulum] => Losartan-N2-glucuronide / Losartan-M7 [cytosol] | several | - | - | - Closed in the default model.
MAR12774: reconversion of open acid form to lactone form of lovastatin | ATP + lovastatin-hydroxyacid form => AMP + PPi + lovastatin lactone form | cytosol | - | - | 11560866, 7905377, 11950779 Closed in the default model.
MAR12775: conversion of pro-durg lovastatin to active hydroxyacid form in hepatocytes | H2O + lovastatin lactone form => H+ + lovastatin-hydroxyacid form | cytosol | 3.1.1.2 | PON3 | 9929499, 15772423, 1929403 Closed in the default model.
MAR12776: efflux of lovastatin acid by P-gp from the enterocytes into lumen | ATP [cytosol] + H2O [cytosol] + lovastatin-hydroxyacid form [cytosol] => ADP [cytosol] + H+ [cytosol] + Pi [cytosol] + lovastatin-hydroxyacid form [extracellular] | several | 3.6.3.44 | ABCB1 | 20103563 Closed in the default model.
MAR12967: LVSTACIDitr | lovastatin-hydroxyacid form [cytosol] => lovastatin-hydroxyacid form [endoplasmic reticulum] | several | - | - | - Closed in the default model.
MAR12777: hydroxylation of lovastatin-hydroxyacid form to 6-beta-hydroxy-lovastatin-acid form | H+ + NADPH + O2 + lovastatin-hydroxyacid form => H2O + NADP+ + 6'-beta-hydroxy-lovastatin-acid form | endoplasmic reticulum | 1.14.13.-, 1.14.14.1 | CYP3A5 or CYP2C8 or CYP3A4 | 15998357 Closed in the default model.
MAR12916: 6HLVSTACIDitr | 6'-beta-hydroxy-lovastatin-acid form [endoplasmic reticulum] => 6'-beta-hydroxy-lovastatin-acid form [cytosol] | several | - | - | - Closed in the default model.
MAR12778: hydroxylation of lovastatin-hydroxyacid form to 6-beta-hydroxy-lovastatin-acid form | H+ + NADPH + O2 + lovastatin-hydroxyacid form => 2 H2O + NADP+ + 6'-exomethylene-lovastatin-acid form | endoplasmic reticulum | 1.14.13.-, 1.14.14.1 | CYP3A5 or CYP2C8 or CYP3A4 | 15998357 Closed in the default model.
MAR12919: 6MELVACIDitr | 6'-exomethylene-lovastatin-acid form [endoplasmic reticulum] => 6'-exomethylene-lovastatin-acid form [cytosol] | several | - | - | - Closed in the default model.
MAR12782: efflux of lovastatin lactone by P-gp from the enterocytes into lumen | ATP [cytosol] + H2O [cytosol] + lovastatin lactone form [cytosol] => ADP [cytosol] + H+ [cytosol] + Pi [cytosol] + lovastatin lactone form [extracellular] | several | 3.6.3.44 | ABCB1 | 20103563 Closed in the default model.
MAR12783: uptake of lovastatin by enterocytes | lovastatin lactone form [extracellular] => lovastatin lactone form [cytosol] | several | - | - | 16714062 Closed in the default model.
MAR12965: LVSTitr | lovastatin lactone form [cytosol] => lovastatin lactone form [endoplasmic reticulum] | several | - | - | - Closed in the default model.
MAR12779: oxidation of lovastatin to 3-hydroxy-lovastatin in hepatocytes | H+ + NADPH + O2 + lovastatin lactone form => H2O + NADP+ + 3''-hydroxy-lovastatin lactone form | endoplasmic reticulum | 1.14.13.-, 1.14.14.1 | CYP3A5 or CYP2C8 or CYP3A4 | 1929403, 15998357, 11029845 Closed in the default model.
MAR12893: 3HLVSTitr | 3''-hydroxy-lovastatin lactone form [endoplasmic reticulum] => 3''-hydroxy-lovastatin lactone form [cytosol] | several | - | - | - Closed in the default model.
MAR12780: oxidation of lovastatin to 6-beta-hydroxy-lovastatin in hepatocytes | H+ + NADPH + O2 + lovastatin lactone form => H2O + NADP+ + 6'-beta-hydroxy-lovastatin lactone form | endoplasmic reticulum | 1.14.13.-, 1.14.14.1 | CYP3A5 or CYP2C8 or CYP3A4 | 1929403, 15998357, 11029845 Closed in the default model.
MAR12915: 6HLVSTitr | 6'-beta-hydroxy-lovastatin lactone form [endoplasmic reticulum] => 6'-beta-hydroxy-lovastatin lactone form [cytosol] | several | - | - | - Closed in the default model.
MAR12781: oxidation of lovastatin to 6-exomethylene-lovastatin in hepatocytes | H+ + NADPH + O2 + lovastatin lactone form => 2 H2O + NADP+ + 6'-exomethylene-lovastatin lactone form | endoplasmic reticulum | 1.14.13.-, 1.14.14.1 | CYP3A5 or CYP2C8 or CYP3A4 | 1929403, 15998357, 11029845 Closed in the default model.
MAR12920: 6MELVSTitr | 6'-exomethylene-lovastatin lactone form [endoplasmic reticulum] => 6'-exomethylene-lovastatin lactone form [cytosol] | several | - | - | - Closed in the default model.
MAR12784: efflux of midazolam-glucuronide into hepatic vein | Midazolam-glucuronide [cytosol] => Midazolam-glucuronide [extracellular] | several | - | - | 18256203, 7199324 Closed in the default model.
MAR12785: uptake of midazolam by enterocytes | Midazolam [extracellular] => Midazolam [cytosol] | several | - | - | 17498391 Closed in the default model.
MAR12786: efflux of midazolam by P-gp from the enterocytes into lumen | ATP [cytosol] + H2O [cytosol] + Midazolam [cytosol] => ADP [cytosol] + H+ [cytosol] + Pi [cytosol] + Midazolam [extracellular] | several | 3.6.3.44 | ABCB1 | 12751631 Closed in the default model.
MAR12968: MDZitr | Midazolam [cytosol] => Midazolam [endoplasmic reticulum] | several | - | - | - Closed in the default model.
MAR12995: MDZGLChr | UDP-glucuronate + Midazolam => UDP + Midazolam-glucuronide | endoplasmic reticulum | - | - | - Closed in the default model.
MAR12969: MDZGLCitr | Midazolam-glucuronide [endoplasmic reticulum] => Midazolam-glucuronide [cytosol] | several | - | - | - Closed in the default model.
MAR12811: efflux of pitavastatin by BCRP from the enterocytes into lumen | ATP [cytosol] + H2O [cytosol] + pitavastatin [cytosol] => ADP [cytosol] + H+ [cytosol] + Pi [cytosol] + pitavastatin [extracellular] | several | - | ABCG2 | - Closed in the default model.
MAR12820: uptake of pitavastatin by enterocytes | HCO3- [cytosol] + pitavastatin [extracellular] => HCO3- [extracellular] + pitavastatin [cytosol] | several | - | SLCO1A2 or SLCO2B1 | - Closed in the default model.
MAR12819: efflux of pitavastatin from enterocytes into portal blood | pitavastatin [cytosol] => pitavastatin [extracellular] | several | - | - | 17721009, 17657716, 17086094 Closed in the default model.
MAR13021: PTVSTitr | pitavastatin [cytosol] => pitavastatin [endoplasmic reticulum] | several | - | - | - Closed in the default model.
MAR12812: glucuronidation of pitavastatin in hepatocytes | 2 UDP-glucuronate + pitavastatin => 2 UDP + pitavastatin-glucuronide | endoplasmic reticulum | 2.4.1.17 | UGT1A6 or UGT2B7 or UGT1A1 or UGT1A3 or UGT1A4 | 12519692, 15801541, 11950779 Closed in the default model.
MAR12813: spontaneous conversion of glucuronide to lactone form of pitavastatin in hepatocytes | pitavastatin-glucuronide => 2 glucuronate + pitavastatin-lactone | endoplasmic reticulum | - | - | 12519692, 15801541, 11950779 Closed in the default model.
MAR12818: hydrolysis of latone to free acid form of pitavastatin in hepatocytes | 2 H2O + pitavastatin-lactone => 2 H+ + pitavastatin | endoplasmic reticulum | 3.1.1.2 | PON3 | 12519692, 15801541, 11950779 Closed in the default model.
MAR12815: oxidation of pitavastatin to pitavastatin-M13 in hepatocytes | H+ + NADPH + 2 O2 + pitavastatin => H2O2 + NADP+ + pitavastatin-M13 | endoplasmic reticulum | 1.14.13.-, 1.14.14.1 | CYP2C9 or CYP2C8 | 12519692, 10077432 Closed in the default model.
MAR12975: PTVSTM13itr | pitavastatin-M13 [endoplasmic reticulum] => pitavastatin-M13 [cytosol] | several | - | - | - Closed in the default model.
MAR12976: PTVSTM13te | pitavastatin-M13 [cytosol] => pitavastatin-M13 [extracellular] | several | - | - | - Closed in the default model.
MAR12817: oxidation of pitavastatin to pitavastatin-M3 in hepatocytes | O2 + pitavastatin => 2 H2O + pitavastatin-M3 | endoplasmic reticulum | 1.14.13.- | CYP3A4 | 12519692, 10077432 Closed in the default model.
MAR12974: PTVSTLACitr | pitavastatin-lactone [endoplasmic reticulum] => pitavastatin-lactone [cytosol] | several | - | - | - Closed in the default model.
MAR12814: exit of pravastatin-lactone into hepatic vein | pitavastatin-lactone [cytosol] => pitavastatin-lactone [extracellular] | several | - | - | 12519692, 22356292 Closed in the default model.
MAR12821: pravastatin efflux into lumen for excretion into feces | ATP [cytosol] + H2O [cytosol] + pravastatin [cytosol] => ADP [cytosol] + H+ [cytosol] + Pi [cytosol] + pravastatin [extracellular] | several | - | ABCC2 or ABCG2 | 17177112 Closed in the default model.
MAR12825: uptake of pravastatin by enterocytes via proton coupled mechanism | H+ [extracellular] + pravastatin [extracellular] => H+ [cytosol] + pravastatin [cytosol] | several | - | - | 11192473, 1680649, 11192473 Closed in the default model.
MAR12827: pravastatin exit into portal blood | pravastatin [cytosol] <=> pravastatin [extracellular] | several | - | - | 11192473
MAR12826: uptake of pravastatin by enterocytes | HCO3- [cytosol] + pravastatin [extracellular] => HCO3- [extracellular] + pravastatin [cytosol] | several | - | SLCO2B1 | 12724351 Closed in the default model.
MAR12979: PVSitr | pravastatin [cytosol] <=> pravastatin [endoplasmic reticulum] | several | - | - | -
MAR12822: glucuronidation of pravastatin in hepatocytes | UDP-glucuronate + pravastatin => H+ + UDP + pravastatin glucuronide | endoplasmic reticulum | - | - | 1680649, 11950779 Closed in the default model.
MAR12980: PVSGLUCitr | pravastatin glucuronide [endoplasmic reticulum] => pravastatin glucuronide [cytosol] | several | - | - | - Closed in the default model.
MAR12823: efflux of pravastatin glucuronide into bile | ATP [cytosol] + H2O [cytosol] + pravastatin glucuronide [cytosol] => ADP [cytosol] + H+ [cytosol] + Pi [cytosol] + pravastatin glucuronide [extracellular] | several | - | ABCC2 or ABCB11 or ABCG2 | 16714062, 17177112 Closed in the default model.
MAR12824: exit of pravastatin glucuronide into hepatic vein | pravastatin glucuronide [cytosol] => pravastatin glucuronide [extracellular] | several | - | - | 1680649, 11192473, 9804052, 16714062, 18563955 Closed in the default model.
MAR12869: formation of triol metabolite of pravastatin in hepatocytes | 2 H+ + 2 NADPH + 2 O2 + pravastatin => H2O2 + 2 NADP+ + triol metabolite of pravastatin | endoplasmic reticulum | 1.14.13.- | CYP3A4 | 9929499, 1680649, 9804052, 11192474 Closed in the default model.
MAR13019: TRIPVSitr | triol metabolite of pravastatin [endoplasmic reticulum] => triol metabolite of pravastatin [cytosol] | several | - | - | - Closed in the default model.
MAR12870: efflux of triol metabolite of pravastatin into bile | ATP [cytosol] + H2O [cytosol] + triol metabolite of pravastatin [cytosol] => ADP [cytosol] + H+ [cytosol] + Pi [cytosol] + triol metabolite of pravastatin [extracellular] | several | - | ABCC2 or ABCB11 or ABCG2 | 16714062, 17177112 Closed in the default model.
MAR12871: exit of triol metabolite of pravastatin into hepatic vein | triol metabolite of pravastatin [cytosol] => triol metabolite of pravastatin [extracellular] | several | - | - | 1680649, 11192473, 9804052, 16714062, 18563955 Closed in the default model.
MAR12838: efflux of simvastatin dihydroxy acid form into bile | ATP [cytosol] + H2O [cytosol] + simvastatin dihydroxy acid form [cytosol] => ADP [cytosol] + H+ [cytosol] + Pi [cytosol] + simvastatin dihydroxy acid form [extracellular] | several | - | ABCB1 | - Closed in the default model.
MAR12839: beta-glucuronidation of simvastatin-acyl-glucuronide to simvastatin dihydroxy acid form | H2O + simvastatin-acyl-glucuronide => glucuronate + H+ + simvastatin dihydroxy acid form | endoplasmic reticulum | 3.2.1.31 | GUSB | 11950779
MAR12843: glucuronidation of the open acid form of simvastatin | UDP-glucuronate + simvastatin dihydroxy acid form => UDP + simvastatin-acyl-glucuronide | endoplasmic reticulum | 2.4.1.17 | UGT1A1 or UGT1A3 | 11950779
MAR12842: spontaneous conversion of glucuronide to lactone form of simvastatin | simvastatin-acyl-glucuronide => glucuronate + simvastatin lactone form | endoplasmic reticulum | - | - | 11950779 Closed in the default model.
MAR12840: efflux of simvastatin dihydroxy acid form into hepatic vein | simvastatin dihydroxy acid form [cytosol] => simvastatin dihydroxy acid form [extracellular] | several | - | - | 1971563 Closed in the default model.
MAR12841: efflux of simvastatin by P-gp from the enterocytes into lumen | ATP [cytosol] + H2O [cytosol] + simvastatin lactone form [cytosol] => ADP [cytosol] + H+ [cytosol] + Pi [cytosol] + simvastatin lactone form [extracellular] | several | 3.6.3.44 | ABCB1 | 15616150 Closed in the default model.
MAR12846: uptake of simvastatin by enterocytes | simvastatin lactone form [extracellular] => simvastatin lactone form [cytosol] | several | - | - | 16714062 Closed in the default model.
MAR12844: conversion of simvastatin pro-drug to active form | H2O + simvastatin lactone form => H+ + simvastatin dihydroxy acid form | cytosol | 3.1.1.2 | PON3 | 1976071, 9321523, 1971563, 11950779 Closed in the default model.
MAR12845: conversion of open acid form to lactone form of simvastatin | ATP + simvastatin dihydroxy acid form => AMP + PPi + simvastatin lactone form | cytosol | - | - | 11950779 Closed in the default model.
MAR13012: SMVitr | simvastatin lactone form [cytosol] => simvastatin lactone form [endoplasmic reticulum] | several | - | - | - Closed in the default model.
MAR13020: SMVACIDitr | simvastatin dihydroxy acid form [cytosol] => simvastatin dihydroxy acid form [endoplasmic reticulum] | several | - | - | - Closed in the default model.
MAR12847: uptake of simvastatin by hepatocytes | HCO3- [cytosol] + simvastatin lactone form [extracellular] => HCO3- [extracellular] + simvastatin lactone form [cytosol] | several | - | SLCO1B1 | 21245207, 19785645, 21942630 Closed in the default model.
MAR12851: uptake of tacrolimus by enterocytes | Tacrolimus [extracellular] => Tacrolimus [cytosol] | several | - | - | 12676880 Closed in the default model.
MAR12852: efflux of tacrolimus into intestinal lumen by P-gp | ATP [cytosol] + H2O [cytosol] + Tacrolimus [cytosol] => ADP [cytosol] + H+ [cytosol] + Pi [cytosol] + Tacrolimus [extracellular] | several | - | ABCB1 | - Closed in the default model.
MAR12982: TACRitr | Tacrolimus [cytosol] => Tacrolimus [endoplasmic reticulum] | several | - | - | - Closed in the default model.